Lipopolysaccharide biosynthesis in Alistipes putredinis DSM 17216
Subsystem of 445970.5 (emmamglass/ProbioticsAndWomensHealth), a genome-scale metabolic model of Alistipes putredinis DSM 17216. It holds 13 reactions and 13 genes.
The model file names no subsystems; reactions are grouped by the subsystem or pathway that their identifiers have in BiGG, VMH, KEGG or MetaCyc, so a group may be only a fragment of its pathway.
Identifiers like afd:Alfi_2084 are KEGG genes, often of other species, which seem to stand in for this genome's matching genes.

1. Udp-2,3-Diacylglucosamine Pyrophosphatase (rxn20046_c), EC 3.6.1.54
   H2O + UDP-2,3-bis(3-hydroxytetradecanoyl)glucosamine -> 2 H+ + UMP + Lipid X  (cytosol)
   Genes: afd:Alfi_2084

2. Udp-2,3-Bis(3-Hydroxytetradecanoyl)Glucosamine:2,3-Bis-(3-Hydroxytetradecanoyl)-Alpha-D-Glucosaminyl-1-Phosphate 2,3-Bis(3-Hydroxytetradecanoyl)-Glucosaminyltransferase (rxn03159_c), EC 2.4.1.182
   UDP-2,3-bis(3-hydroxytetradecanoyl)glucosamine + Lipid X <-> Lipid A disaccharide + UDP  (cytosol)
   Genes: bacc:BRDCF_p905 or aok:A3BBH6_10440

3. Lipid-A 4'-Kinase (rxn27286_c), EC 2.7.1.130
   Lipid A disaccharide + ATP <-> Lipid IV(A) + ADP + H+  (cytosol)
   Genes: ash:AL1_21080

4. Cmp-3-Deoxy-D-Manno-Oct-2-Ulosonate:Lipid Iva 3-Deoxy-D-Manno-Oct-2-Ulosonate Transferase (rxn03182_c), EC 2.4.99.12
   CMP-KDO + Lipid IV(A) <-> KDO-lipid IV(A) + CMP + H+  (cytosol)
   Genes: afd:Alfi_0259

5. Cmp-3-Deoxy-D-Manno-Oct-2-Ulosonate:(Kdo)-Lipid Iva 3-Deoxy-D-Manno-Oct-2-Ulosonate Transferase (rxn03439_c), EC 2.4.99.13
   KDO-lipid IV(A) + CMP-KDO <-> kdo2-lipid iva + CMP + H+  (cytosol)
   Genes: afd:Alfi_0259

6. LAUROYLACYLTRAN-RXN (rxn20026_c), EC 2.3.1.-, 2.3.1.241
   kdo2-lipid iva + Dodecanoyl-ACP <-> Lauroyl-KDO2-lipid IV(A) + ACP  (cytosol)
   Genes: afd:Alfi_2672

7. Endotoxin Synthesis (myristoyl transferase) (rxn06848_c), EC 2.3.1.-
   kdo2-lipid a + ACP <-> Lauroyl-KDO2-lipid IV(A) + Myristoyl-ACP  (cytosol)
   Genes: btrh:F543_17070

8. (3R)-3-Hydroxymyristoyl-[Acyl-Carrier Protein]:Udp-3-O-[(3R)-3-Hydroxymyristoyl]-Alpha-D-Glucosamine N-Acetyltransferase (rxn06723_c), EC 2.3.1.191
   UDP-2,3-bis(3-hydroxytetradecanoyl)glucosamine + ACP <-> UDP-3-O-(beta-hydroxymyristoyl)-D-glucosamine + HMA  (cytosol)
   Genes: afd:Alfi_0445

9. LpxC deacetylase (rxn31098_c), EC 3.5.1.108
   UDP-3-O-(beta-hydroxymyristoyl)-N-acetylglucosamine + H2O <-> UDP-3-O-(beta-hydroxymyristoyl)-D-glucosamine + Acetate  (cytosol)
   Genes: aok:A3BBH6_23110

10. (R)-3-Hydroxytetradecanoly-[Acyl-Carrier-Protein]:Udp-N-Acetyl-Glucosamine 3-O-(3-Hydroxytetradecanoyl)Transferase (rxn06729_c), EC 2.3.1.129
   UDP-N-acetylglucosamine + H+ + HMA <-> UDP-3-O-(beta-hydroxymyristoyl)-N-acetylglucosamine + ACP  (cytosol)
   Genes: aok:A3BBH6_23100

11. 2-Dehydro-3-deoxy-D-octonate-8-phosphate (rxn32365_c), EC 2.5.1.55, 4.1.2.16
   D-Arabinose5-phosphate + H2O + Phosphoenolpyruvate -> Phosphate + 3-Deoxy-D-manno-octulosonate8-phosphate  (cytosol)
   Genes: ada:A5CPEGH6_18420

12. 3-Deoxy-Manno-Octulosonate-8-Phosphatase (rxn32076_c), EC 3.1.3.45
   3-Deoxy-D-manno-octulosonate8-phosphate + H2O -> KDO + Phosphate  (cytosol)
   Genes: afd:Alfi_1433

13. CTP:3-deoxy-D-manno-octulosonate cytidylyltransferase (rxn02405_c), EC 2.7.7.38
   CTP + KDO -> CMP-KDO + PPi + H+  (cytosol)
   Genes: aok:A3BBH6_03040